One subsystem of AGORA2 Streptococcus agalactiae BSU108, a genome-scale metabolic model of Streptococcus agalactiae BSU108, version 2.01: 476 reactions and 132 genes (part 3 of 3).

309. beta-glucuronidase reaction product export Morphine
   Morphine [cytosol] → Morphine [extracellular space]

310. transport of D-Glucuronate Metronidazole Beta-D-Glucuronide
   Metronidazole Beta-D-Glucuronide [extracellular space] → Metronidazole Beta-D-Glucuronide [cytosol]
   Genes: 1154833.3.1844_58.peg

311. beta-glucuronidase reaction product export Metronidazole
   Metronidazole [cytosol] → Metronidazole [extracellular space]

312. Nicotinic acid transport in via ABC transporter
   ATP [cytosol] + H2O [cytosol] + Nicotinate [extracellular space] → ADP [cytosol] + H+ [cytosol] + Nicotinate [cytosol] + phosphate [cytosol]
   Genes: 1154833.3.971.peg

313. Sodium Proton Antiporter (H:Na Is 1:1)
   H+ [extracellular space] + Sodium [cytosol] ⇌ H+ [cytosol] + Sodium [extracellular space]
   Genes: (SAG0109_RS113510 or SAG0109_RS115010) or (unknown gene and (SAG0109_RS113510 or SAG0109_RS115010))
   MetaNetX MNXR101803

314. Transport of Ammonium ion, EC 3.2.1.18
   Ammonium [extracellular space] ⇌ Ammonium [cytosol]
   MetaNetX MNXR82602

315. transport of D-Glucuronate Nisoldipine (M5) Glucuronide
   Nisoldipine (M5) Glucuronide [extracellular space] → Nisoldipine (M5) Glucuronide [cytosol]
   Genes: 1154833.3.1844_58.peg

316. beta-glucuronidase reaction product export Nisoldipine (M5)
   Nisoldipine (M5) [cytosol] → Nisoldipine (M5) [extracellular space]

317. transport of D-Glucuronate Norverapamil Glucuronide
   Norverapamil Glucuronide [extracellular space] → Norverapamil Glucuronide [cytosol]
   Genes: 1154833.3.1844_58.peg

318. beta-glucuronidase reaction product export Norverapamil
   Norverapamil [cytosol] → Norverapamil [extracellular space]

319. transport of D-Glucuronate N-Hydroxylated Phenacetin Glucuronide
   N-Hydroxylated Phenacetin Glucuronide [extracellular space] → N-Hydroxylated Phenacetin Glucuronide [cytosol]
   Genes: 1154833.3.1844_58.peg

320. beta-glucuronidase reaction product export N-Hydroxylated Phenacetin
   N-Hydroxylated Phenacetin [cytosol] → N-Hydroxylated Phenacetin [extracellular space]

321. O2 transport in via diffusion
   O2 [extracellular space] → O2 [cytosol]

322. transport of D-Glucuronate O-Desmethylepigalantamine Glucuronide
   O-Desmethylepigalantamine Glucuronide [extracellular space] → O-Desmethylepigalantamine Glucuronide [cytosol]
   Genes: 1154833.3.1844_58.peg

323. beta-glucuronidase reaction product export O-Desmethylepigalantamine
   O-Desmethylepigalantamine [cytosol] → O-Desmethylepigalantamine [extracellular space]

324. transport of D-Glucuronate O-Desmethylgalantamine Glucuronide
   O-Desmethylgalantamine Glucuronide [extracellular space] → O-Desmethylgalantamine Glucuronide [cytosol]
   Genes: 1154833.3.1844_58.peg

325. beta-glucuronidase reaction product export O-Desmethylgalantamine
   O-Desmethylgalantamine [cytosol] → O-Desmethylgalantamine [extracellular space]

326. transport of D-Glucuronate Etravarine Monohydroxylated Glucuronide (M7)
   Etravarine Monohydroxylated Glucuronide (M7) [extracellular space] → Etravarine Monohydroxylated Glucuronide (M7) [cytosol]
   Genes: 1154833.3.1844_58.peg

327. beta-glucuronidase reaction product export Etravarine Monohydroxylated (M1  M2  M3)
   Etravarine Monohydroxylated (M1, M2, M3) [cytosol] → Etravarine Monohydroxylated (M1, M2, M3) [extracellular space]

328. transport of D-Glucuronate Phenobarbital O-Glucuronide
   Phenobarbital O-Glucuronide [extracellular space] → Phenobarbital O-Glucuronide [cytosol]
   Genes: 1154833.3.1844_58.peg

329. beta-glucuronidase reaction product export P-Hydroxyphenobarbital
   P-Hydroxyphenobarbital [cytosol] → P-Hydroxyphenobarbital [extracellular space]

330. Lead (Pb+2) ABC transporter
   ATP [cytosol] + H2O [cytosol] + Lead [cytosol] → ADP [cytosol] + H+ [cytosol] + Lead [extracellular space] + phosphate [cytosol]
   Genes: SAG0109_RS113890
   MetaNetX MNXR94339

331. L-phenylalanine reversible transport via proton symport
   H+ [extracellular space] + L-phenylalanine [extracellular space] ⇌ H+ [cytosol] + L-phenylalanine [cytosol]
   MetaNetX MNXR29122

332. transport of D-Glucuronate 3-(3-hydroxyphenyl)propionate glucuronide
   3-(3-Hydroxyphenyl)Propionate Glucuronide [extracellular space] → 3-(3-Hydroxyphenyl)Propionate Glucuronide [cytosol]
   Genes: 1154833.3.1844_58.peg

333. beta-glucuronidase reaction product export 3-(3-hydroxyphenyl)propionate
   p-hydroxyphenylpropionic acid [cytosol] → p-hydroxyphenylpropionic acid [extracellular space]

334. transport of D-Glucuronate Phenacetin Glucuronide
   Phenacetin Glucuronide [extracellular space] → Phenacetin Glucuronide [cytosol]
   Genes: 1154833.3.1844_58.peg

335. phosphate transport via ABC system, EC 3.6.3.27
   ATP [cytosol] + H2O [cytosol] + phosphate [extracellular space] → ADP [cytosol] + H+ [cytosol] + 2 phosphate [cytosol]
   Genes: (SAG0109_RS113740 or SAG0109_RS113735 or SAG0109_RS115345) and (SAG0109_RS113745 or SAG0109_RS115350) and (SAG0109_RS115360 or SAG0109_RS113755) and (SAG0109_RS115355 or SAG0109_RS113750)
   MetaNetX MNXR4293

336. Pantothenate transport via ECF transporter
   ATP [cytosol] + H2O [cytosol] + (R)-Pantothenate [extracellular space] → ADP [cytosol] + H+ [cytosol] + phosphate [cytosol] + (R)-Pantothenate [cytosol]

337. transport of D-Glucuronate Probenecid Acyl Beta-D-Glucuronide
   Probenecid Acyl Beta-D-Glucuronide [extracellular space] → Probenecid Acyl Beta-D-Glucuronide [cytosol]
   Genes: 1154833.3.1844_58.peg

338. beta-glucuronidase reaction product export Probenecid
   Probenecid [cytosol] → Probenecid [extracellular space]

339. transport of D-Glucuronate Prontosil Glucuronide
   Prontosil Glucuronide [extracellular space] → Prontosil Glucuronide [cytosol]
   Genes: 1154833.3.1844_58.peg

340. beta-glucuronidase reaction product export Prontosil
   Prontosil [cytosol] → Prontosil [extracellular space]

341. transport of D-Glucuronate Propranolol Glucuronide
   Propranolol Glucuronide [extracellular space] → Propranolol Glucuronide [cytosol]
   Genes: 1154833.3.1844_58.peg

342. beta-glucuronidase reaction product export Propranolol
   Propranolol [cytosol] → Propranolol [extracellular space]

343. L-proline transport via ABC system
   ATP [cytosol] + H2O [cytosol] + L-proline [extracellular space] → ADP [cytosol] + H+ [cytosol] + phosphate [cytosol] + L-proline [cytosol]
   Genes: SAG0109_RS120695 or SAG0109_RS0110760
   MetaNetX MNXR4453

344. transport of D-Glucuronate Paroxetine Mii Glucuronide
   Paroxetine Mii Glucuronide [extracellular space] → Paroxetine Mii Glucuronide [cytosol]
   Genes: 1154833.3.1844_58.peg

345. beta-glucuronidase reaction product export Paroxetine Mii
   Paroxetine Mii [cytosol] → Paroxetine Mii [extracellular space]

346. transport of D-Glucuronate Paroxetine Mi Glucuronide
   Paroxetine Mi Glucuronide [extracellular space] → Paroxetine Mi Glucuronide [cytosol]
   Genes: 1154833.3.1844_58.peg

347. beta-glucuronidase reaction product export Paroxetine Mi
   Paroxetine Mi [cytosol] → Paroxetine Mi [extracellular space]

348. Putrescine-ABC transport, EC 3.6.3.31
   ATP [cytosol] + H2O [cytosol] + Putrescine [extracellular space] → ADP [cytosol] + H+ [cytosol] + phosphate [cytosol] + Putrescine [cytosol]
   Genes: unknown genes and SAG0109_RS117730 and SAG0109_RS117740 and SAG0109_RS117745 and SAG0109_RS117735
   MetaNetX MNXR29076

349. transport of D-Glucuronate pitavastatin-glucuronide
   pitavastatin-glucuronide [extracellular space] → pitavastatin-glucuronide [cytosol]
   Genes: 1154833.3.1844_58.peg

350. beta-glucuronidase reaction product export pitavastatin
   pitavastatin [cytosol] → pitavastatin [extracellular space]

351. transport of D-Glucuronate pravastatin glucuronide
   pravastatin glucuronide [extracellular space] → pravastatin glucuronide [cytosol]
   Genes: 1154833.3.1844_58.peg

352. beta-glucuronidase reaction product export pravastatin
   pravastatin [cytosol] → pravastatin [extracellular space]

353. Ubiquinone-8 uptake via ABC transporter
   ATP [cytosol] + H2O [cytosol] + Ubiquinone-8 [extracellular space] → ADP [cytosol] + H+ [cytosol] + phosphate [cytosol] + Ubiquinone-8 [cytosol]

354. transport of D-Glucuronate Lactam N-Glucuronide Of R406
   Lactam N-Glucuronide Of R406 [extracellular space] → Lactam N-Glucuronide Of R406 [cytosol]
   Genes: 1154833.3.1844_58.peg

355. beta-glucuronidase reaction product export R406
   R406 [cytosol] → R406 [extracellular space]

356. transport of D-Glucuronate Glucuronide R529
   Glucuronide R529 [extracellular space] → Glucuronide R529 [cytosol]
   Genes: 1154833.3.1844_58.peg

357. beta-glucuronidase reaction product export R529
   R529 [cytosol] → R529 [extracellular space]

358. Transport of regorafenib-glucuronide
   regorafenib-N-ß-glucuronide [extracellular space] → regorafenib-N-ß-glucuronide [cytosol]
   Genes: 1154833.3.1844_58.peg

359. beta-glucuronidase reaction product export regorafenib
   Regorafenib [cytosol] → Regorafenib [extracellular space]

360. transport of D-Glucuronate Repaglinide Acyl-Beta-D-Glucuronide
   Repaglinide Acyl-Beta-D-Glucuronide [extracellular space] → Repaglinide Acyl-Beta-D-Glucuronide [cytosol]
   Genes: 1154833.3.1844_58.peg

361. beta-glucuronidase reaction product export Repaglinide
   Repaglinide [cytosol] → Repaglinide [extracellular space]

362. riboflavin transport in via proton symport reversible
   H+ [extracellular space] + Riboflavin [extracellular space] ⇌ H+ [cytosol] + Riboflavin [cytosol]
   Genes: SAG0109_RS119020
   MetaNetX MNXR4624

363. transport of D-Glucuronate SKF 104557 Carbamyl Glucuronide
   SKF 104557 Carbamyl Glucuronide [extracellular space] → SKF 104557 Carbamyl Glucuronide [cytosol]
   Genes: 1154833.3.1844_58.peg

364. beta-glucuronidase reaction product export SKF 104557  (N-Despropyl Ropinirole)
   SKF 104557 (N-Despropyl Ropinirole) [cytosol] → SKF 104557 (N-Despropyl Ropinirole) [extracellular space]

365. transport of D-Glucuronate SKF 96990 Glucuronide
   SKF 96990 Glucuronide [extracellular space] → SKF 96990 Glucuronide [cytosol]
   Genes: 1154833.3.1844_58.peg

366. beta-glucuronidase reaction product export SKF 96990
   SKF 96990 [cytosol] → SKF 96990 [extracellular space]

367. transport of D-Glucuronate SKF 89124 Glucuronide
   SKF 89124 Glucuronide [extracellular space] → SKF 89124 Glucuronide [cytosol]
   Genes: 1154833.3.1844_58.peg

368. beta-glucuronidase reaction product export Hydroxy Ropinirole
   Hydroxy Ropinirole [cytosol] → Hydroxy Ropinirole [extracellular space]

369. transport of D-Glucuronate rosuvastatin-glucuronide
   rosuvastatin-glucuronide [extracellular space] → rosuvastatin-glucuronide [cytosol]
   Genes: 1154833.3.1844_58.peg

370. beta-glucuronidase reaction product export rosuvastatin
   rosuvastatin [cytosol] → rosuvastatin [extracellular space]

371. transport of D-Glucuronate R-6-Hydroxywarfarin Glucuronate
   R-6-Hydroxywarfarin Glucuronate [extracellular space] → R-6-Hydroxywarfarin Glucuronate [cytosol]
   Genes: 1154833.3.1844_58.peg

372. beta-glucuronidase reaction product export R-6-Hydroxywarfarin
   R-6-Hydroxywarfarin [cytosol] → R-6-Hydroxywarfarin [extracellular space]

373. transport of D-Glucuronate R-7-Hydroxy Warfarin Glucuronate
   R-7-Hydroxy Warfarin Glucuronate [extracellular space] → R-7-Hydroxy Warfarin Glucuronate [cytosol]
   Genes: 1154833.3.1844_58.peg

374. beta-glucuronidase reaction product export R-7-Hydroxywarfarin
   R-7-Hydroxywarfarin [cytosol] → R-7-Hydroxywarfarin [extracellular space]

375. transport of D-Glucuronate R-8-Hydroxywarfarin Glucuronate
   R-8-Hydroxywarfarin Glucuronate [extracellular space] → R-8-Hydroxywarfarin Glucuronate [cytosol]
   Genes: 1154833.3.1844_58.peg

376. beta-glucuronidase reaction product export R-8-Hydroxywarfarin
   R-8-Hydroxywarfarin [cytosol] → R-8-Hydroxywarfarin [extracellular space]

377. salicin transport via PEP:Pyr PTS
   Phosphoenolpyruvate [cytosol] + Salicin [extracellular space] → Pyruvate [cytosol] + Salicin 6-phosphate [cytosol]
   Genes: unknown gene and (SAG0109_RS112820 or SAG0109_RS115705) and SAG0109_RS112975 and (SAG0109_RS115705 or SAG0109_RS112820) and (SAG0109_RS115705 or SAG0109_RS112820)
   MetaNetX MNXR55898

378. D sorbitol transport via PEPPyr PTS
   Phosphoenolpyruvate [cytosol] + D-glucitol [extracellular space] → Pyruvate [cytosol] + D-Sorbitol 6-phosphate [cytosol]
   Genes: unknown genes and SAG0109_RS112975
   MetaNetX MNXR4785

379. beta-glucuronidase reaction product export Sb-611855 (Intermediate Of M3)
   Sb-611855 (Intermediate Of M3) [cytosol] → Sb-611855 (Intermediate Of M3) [extracellular space]

380. beta-glucuronidase reaction product export Sb_Y (Intermediate Of M4)
   Sb_Y (Intermediate Of M4) [cytosol] → Sb_Y (Intermediate Of M4) [extracellular space]

381. transport of D-Glucuronate SCH 488128
   SCH 488128 [extracellular space] → SCH 488128 [cytosol]
   Genes: 1154833.3.1844_58.peg

382. transport of D-Glucuronate SCH 57871 Glucuronide
   SCH 57871 Glucuronide [extracellular space] → SCH 57871 Glucuronide [cytosol]
   Genes: 1154833.3.1844_58.peg

383. beta-glucuronidase reaction product export SCH 57871
   SCH 57871 [cytosol] → SCH 57871 [extracellular space]

384. L-serine reversible transport via proton symport
   H+ [extracellular space] + L-serine [extracellular space] ⇌ H+ [cytosol] + L-serine [cytosol]
   MetaNetX MNXR104352

385. transport of D-Glucuronate Nw 1689 Acyl Glucuronide
   Nw 1689 Acyl Glucuronide [extracellular space] → Nw 1689 Acyl Glucuronide [cytosol]
   Genes: 1154833.3.1844_58.peg

386. beta-glucuronidase reaction product export Nw 1689 (N-Dealkylated Safinamide)
   Nw 1689 (N-Dealkylated Safinamide) [cytosol] → Nw 1689 (N-Dealkylated Safinamide) [extracellular space]

387. transport of D-Glucuronate Sulfathiazole Glucuronide
   Sulfathiazole Glucuronide [extracellular space] → Sulfathiazole Glucuronide [cytosol]
   Genes: 1154833.3.1844_58.peg

388. beta-glucuronidase reaction product export Sulfathiazole
   Sulfathiazole [cytosol] → Sulfathiazole [extracellular space]

389. transport of D-Glucuronate simvastatin-acyl-glucuronide
   simvastatin-acyl-glucuronide [extracellular space] → simvastatin-acyl-glucuronide [cytosol]
   Genes: 1154833.3.1844_58.peg

390. transport of D-Glucuronate 2-Sulfamoylacetylphenol Glucuronide
   2-Sulfamoylacetylphenol Glucuronide [extracellular space] → 2-Sulfamoylacetylphenol Glucuronide [cytosol]
   Genes: 1154833.3.1844_58.peg

391. beta-glucuronidase reaction product export 2-Sulfamoylacetylphenol
   2-Sulfamoylacetylphenol [cytosol] → 2-Sulfamoylacetylphenol [extracellular space]

392. beta-glucuronidase reaction product export simvastatin dihydroxy acid form
   simvastatin dihydroxy acid form [cytosol] → simvastatin dihydroxy acid form [extracellular space]

393. transport of D-Glucuronate SN38 glucuronide
   SN38 glucuronide [extracellular space] → SN38 glucuronide [cytosol]
   Genes: 1154833.3.1844_58.peg

394. beta-glucuronidase reaction product export SN-38 (active metabolite of irinotecan)
   SN-38 [cytosol] → SN-38 [extracellular space]

395. sulfate transport in via proton symport
   H+ [extracellular space] + sulfate [extracellular space] ⇌ H+ [cytosol] + sulfate [cytosol]
   MetaNetX MNXR4870

396. spermidine transport via ABC system, EC 3.6.3.31
   ATP [cytosol] + H2O [cytosol] + Spermidine [extracellular space] → ADP [cytosol] + H+ [cytosol] + phosphate [cytosol] + Spermidine [cytosol]
   Genes: unknown gene and SAG0109_RS117730 and unknown gene and SAG0109_RS117740 and SAG0109_RS117745 and SAG0109_RS117735 and unknown gene
   MetaNetX MNXR29075

397. transport of D-Glucuronate Sulfinpyrazone Glucuronide
   Sulfinpyrazone Glucuronide [extracellular space] → Sulfinpyrazone Glucuronide [cytosol]
   Genes: 1154833.3.1844_58.peg

398. transport of D-Glucuronate Sulfinpyrazone Sulfone Glucuronide
   Sulfinpyrazone Sulfone Glucuronide [extracellular space] → Sulfinpyrazone Sulfone Glucuronide [cytosol]
   Genes: 1154833.3.1844_58.peg

399. beta-glucuronidase reaction product export Sulfinpyrazone Sulfone
   Sulfinpyrazone Sulfone [cytosol] → Sulfinpyrazone Sulfone [extracellular space]

400. beta-glucuronidase reaction product export Sulfinpyrazone
   Sulfinpyrazone [cytosol] → Sulfinpyrazone [extracellular space]

401. transport of D-Glucuronate Sitagliptin M3 (Ether Glucuronide Conjugate Of A Hydroxylated Derivative)
   Sitagliptin M3 (Ether Glucuronide Conjugate Of A Hydroxylated Derivative) [extracellular space] → Sitagliptin M3 (Ether Glucuronide Conjugate Of A Hydroxylated Derivative) [cytosol]
   Genes: 1154833.3.1844_58.peg

402. transport of D-Glucuronate Sitagliptin M4 (N-Carbomyl Glucuronide Conjugate)
   Sitagliptin M4 (N-Carbomyl Glucuronide Conjugate) [extracellular space] → Sitagliptin M4 (N-Carbomyl Glucuronide Conjugate) [cytosol]
   Genes: 1154833.3.1844_58.peg

403. beta-glucuronidase reaction product export Sitagliptin
   Sitagliptin [cytosol] → Sitagliptin [extracellular space]

404. Succinate transport via diffusion
   Succinate [cytosol] ⇌ Succinate [extracellular space]

405. sucrose transport via PEP:Pyr PTS, EC 2.7.1.69
   Phosphoenolpyruvate [cytosol] + Sucrose [extracellular space] → Pyruvate [cytosol] + Sucrose 6-phosphate [cytosol]
   Genes: SAG0109_RS116930 and SAG0109_RS112975 and SAG0109_RS116930 and unknown gene
   MetaNetX MNXR4963

406. transport of D-Glucuronate S-4-Hydroxywarfarin Glucuronate
   S-4-Hydroxywarfarin Glucuronate [extracellular space] → S-4-Hydroxywarfarin Glucuronate [cytosol]
   Genes: 1154833.3.1844_58.peg

407. beta-glucuronidase reaction product export S-4-Hydroxywarfarin
   S-4-Hydroxywarfarin [cytosol] → S-4-Hydroxywarfarin [extracellular space]

408. transport of D-Glucuronate S-6-Hydroxywarfarin Glucuronate
   S-6-Hydroxywarfarin Glucuronate [extracellular space] → S-6-Hydroxywarfarin Glucuronate [cytosol]
   Genes: 1154833.3.1844_58.peg

409. beta-glucuronidase reaction product export S-6-Hydroxywarfarin
   S-6-Hydroxywarfarin [cytosol] → S-6-Hydroxywarfarin [extracellular space]

410. transport of D-Glucuronate N-(2-Methyl-3-Chlorophenyl)-Anthranilic Acid
   N-(2-Methyl-3-Chlorophenyl)-Anthranilic Acid [extracellular space] → N-(2-Methyl-3-Chlorophenyl)-Anthranilic Acid [cytosol]
   Genes: 1154833.3.1844_58.peg

411. transport of D-Glucuronate Troglitazone Glucuronide
   Troglitazone Glucuronide [extracellular space] → Troglitazone Glucuronide [cytosol]
   Genes: 1154833.3.1844_58.peg

412. beta-glucuronidase reaction product export Troglitazone
   Troglitazone [cytosol] → Troglitazone [extracellular space]

413. thiamine transport via ABC system
   ATP [cytosol] + H2O [cytosol] + Thiamin [extracellular space] → ADP [cytosol] + H+ [cytosol] + phosphate [cytosol] + Thiamin [cytosol]
   Genes: 1154833.3.1724.peg
   MetaNetX MNXR5051

414. L-threonine reversible transport via proton symport
   H+ [extracellular space] + L-threonine [extracellular space] ⇌ H+ [cytosol] + L-threonine [cytosol]
   MetaNetX MNXR5067

415. beta-glucuronidase reaction product export thiomethyl-sulphoxide-conjugate-acetaminophen
   thiomethyl-sulphoxide-conjugate-acetaminophen [cytosol] → thiomethyl-sulphoxide-conjugate-acetaminophen [extracellular space]

416. beta-glucuronidase reaction product export Tolfenamic Acid 1A
   Tolfenamic Acid 1A [cytosol] → Tolfenamic Acid 1A [extracellular space]

417. beta-glucuronidase reaction product export Tolfenamic Acid 1B
   Tolfenamic Acid 1B [cytosol] → Tolfenamic Acid 1B [extracellular space]

418. beta-glucuronidase reaction product export Tolfenamic Acid 1X
   Tolfenamic Acid 1X [cytosol] → Tolfenamic Acid 1X [extracellular space]

419. beta-glucuronidase reaction product export Tolfenamic Acid 2A
   Tolfenamic Acid 2A [cytosol] → Tolfenamic Acid 2A [extracellular space]

420. beta-glucuronidase reaction product export Tolfenamic Acid 2
   Tolfenamic Acid 2 [cytosol] → Tolfenamic Acid 2 [extracellular space]

421. beta-glucuronidase reaction product export Tolfenamic Acid 3
   Tolfenamic Acid 3 [cytosol] → Tolfenamic Acid 3 [extracellular space]

422. beta-glucuronidase reaction product export Tolfenamic Acid 4
   Tolfenamic Acid 4 [cytosol] → Tolfenamic Acid 4 [extracellular space]

423. transport of D-Glucuronate N-(2-Hydroxymethyl-3-Chlorophenyl)-Anthranilic Acid
   N-(2-Hydroxymethyl-3-Chlorophenyl)-Anthranilic Acid [extracellular space] → N-(2-Hydroxymethyl-3-Chlorophenyl)-Anthranilic Acid [cytosol]
   Genes: 1154833.3.1844_58.peg

424. transport of D-Glucuronate N-(2-Hydroxymethyl-3-Chloro-4-Hydroxyphenyl)-Anthranilic Acid
   N-(2-Hydroxymethyl-3-Chloro-4-Hydroxyphenyl)-Anthranilic Acid [extracellular space] → N-(2-Hydroxymethyl-3-Chloro-4-Hydroxyphenyl)-Anthranilic Acid [cytosol]
   Genes: 1154833.3.1844_58.peg

425. transport of D-Glucuronate N-(2-Formyl-3-Chlorophenyl) Anthranilic Acid
   N-(2-Formyl-3-Chlorophenyl) Anthranilic Acid [extracellular space] → N-(2-Formyl-3-Chlorophenyl) Anthranilic Acid [cytosol]
   Genes: 1154833.3.1844_58.peg

426. transport of D-Glucuronate Tolfenamic Acid M4A
   Tolfenamic Acid M4A [extracellular space] → Tolfenamic Acid M4A [cytosol]
   Genes: 1154833.3.1844_58.peg

427. transport of D-Glucuronate N-(2-Methyl-3- Chloro-4-Hydroxyphenyl)-Anthranilic Acid
   N-(2-Methyl-3- Chloro-4-Hydroxyphenyl)-Anthranilic Acid [extracellular space] → N-(2-Methyl-3- Chloro-4-Hydroxyphenyl)-Anthranilic Acid [cytosol]
   Genes: 1154833.3.1844_58.peg

428. transport of D-Glucuronate Tolfenamic Acid M5A
   Tolfenamic Acid M5A [extracellular space] → Tolfenamic Acid M5A [cytosol]
   Genes: 1154833.3.1844_58.peg

429. transport of D-Glucuronate Tolfenamic Acid M5B
   Tolfenamic Acid M5B [extracellular space] → Tolfenamic Acid M5B [cytosol]
   Genes: 1154833.3.1844_58.peg

430. transport of D-Glucuronate N-(2-Carboxy-3-Chlorophenyl)-Anthranilic Acid
   N-(2-Carboxy-3-Chlorophenyl)-Anthranilic Acid [extracellular space] → N-(2-Carboxy-3-Chlorophenyl)-Anthranilic Acid [cytosol]
   Genes: 1154833.3.1844_58.peg

431. transport of D-Glucuronate N-(2-Methyl-3-Chloro-4-Metoxyphenyl)-Anthranilic Acid
   N-(2-Methyl-3-Chloro-4-Metoxyphenyl)-Anthranilic Acid [extracellular space] → N-(2-Methyl-3-Chloro-4-Metoxyphenyl)-Anthranilic Acid [cytosol]
   Genes: 1154833.3.1844_58.peg

432. beta-glucuronidase reaction product export Tolfenamic Acid
   Tolfenamic Acid [cytosol] → Tolfenamic Acid [extracellular space]

433. transport of D-Glucuronate Telmisartan Glucuronide
   Telmisartan Glucuronide [extracellular space] → Telmisartan Glucuronide [cytosol]
   Genes: 1154833.3.1844_58.peg

434. beta-glucuronidase reaction product export Telmisartan
   Telmisartan [cytosol] → Telmisartan [extracellular space]

435. beta-glucuronidase reaction product export thiomethyl-conjugate-acetaminophen
   thiomethyl-conjugate-acetaminophen [cytosol] → thiomethyl-conjugate-acetaminophen [extracellular space]

436. transport of D-Glucuronate Tolcapone N-Acetyl Amino Glucuronide
   Tolcapone N-Acetyl Amino Glucuronide [extracellular space] → Tolcapone N-Acetyl Amino Glucuronide [cytosol]
   Genes: 1154833.3.1844_58.peg

437. beta-glucuronidase reaction product export Tolcapone N-Acetyl Amino Metabolite
   Tolcapone N-Acetyl Amino Metabolite [cytosol] → Tolcapone N-Acetyl Amino Metabolite [extracellular space]

438. transport of D-Glucuronate Tolcapone Amine Glucuronide
   Tolcapone Amine Glucuronide [extracellular space] → Tolcapone Amine Glucuronide [cytosol]
   Genes: 1154833.3.1844_58.peg

439. beta-glucuronidase reaction product export Tolcapone Amine Derivative
   Tolcapone Amine Derivative [cytosol] → Tolcapone Amine Derivative [extracellular space]

440. transport of D-Glucuronate Tolcapone 3-Beta-D-Glucuronide
   Tolcapone 3-Beta-D-Glucuronide [extracellular space] → Tolcapone 3-Beta-D-Glucuronide [cytosol]
   Genes: 1154833.3.1844_58.peg

441. beta-glucuronidase reaction product export Tolcapone?è
   Tolcapone [cytosol] → Tolcapone [extracellular space]

442. beta-glucuronidase reaction product export Tempol Hydroxylamine
   Tempol Hydroxylamine [cytosol] → Tempol Hydroxylamine [extracellular space]

443. transport of D-Glucuronate Tempol 1-O-Glucuronide And 4-O-Glucoside
   Tempol 1-O-Glucuronide And 4-O-Glucoside [extracellular space] → Tempol 1-O-Glucuronide And 4-O-Glucoside [cytosol]
   Genes: 1154833.3.1844_58.peg

444. transport of D-Glucuronate Tempol 4-O-Glucuronide
   Tempol 4-O-Glucuronide [extracellular space] → Tempol 4-O-Glucuronide [cytosol]
   Genes: 1154833.3.1844_58.peg

445. beta-glucuronidase reaction product export Tempol 4-O-Glucoside
   Tempol 4-O-Glucoside [cytosol] → Tempol 4-O-Glucoside [extracellular space]

446. trehalose transport via PEP:Pyr PTS, EC 2.7.1.69
   Phosphoenolpyruvate [cytosol] + Trehalose [extracellular space] → Pyruvate [cytosol] + alpha,alpha-Trehalose 6-phosphate [cytosol]
   Genes: unknown gene and SAG0109_RS114215 and SAG0109_RS114215 and SAG0109_RS112975
   MetaNetX MNXR5126

447. L-tryptophan reversible transport via proton symport
   H+ [extracellular space] + L-tryptophan [extracellular space] ⇌ H+ [cytosol] + L-tryptophan [cytosol]
   MetaNetX MNXR5145

448. transport of D-Glucuronate thiomethyl-sulphoxide-acetaminophen-glucuronide
   thiomethyl-sulphoxide-acetaminophen-glucuronide [extracellular space] → thiomethyl-sulphoxide-acetaminophen-glucuronide [cytosol]
   Genes: 1154833.3.1844_58.peg

449. L-tyrosine reversible transport via proton symport
   H+ [extracellular space] + L-tyrosine [extracellular space] ⇌ H+ [cytosol] + L-tyrosine [cytosol]
   MetaNetX MNXR5180

450. uracil transport in via proton symport
   H+ [extracellular space] + uracil [extracellular space] → H+ [cytosol] + uracil [cytosol]
   Genes: SAG0109_RS117900

451. L-valine transport via ABC system
   ATP [cytosol] + H2O [cytosol] + L-valine [extracellular space] → ADP [cytosol] + H+ [cytosol] + phosphate [cytosol] + L-valine [cytosol]
   Genes: 1154833.3.990_22.peg or 1154833.3.991_23.peg or 1154833.3.992_26.peg or 1154833.3.993_25.peg or 1154833.3.994_24.peg
   MetaNetX MNXR5322

452. L-valine reversible transport via proton symport
   H+ [extracellular space] + L-valine [extracellular space] ⇌ H+ [cytosol] + L-valine [cytosol]
   Genes: SAG0109_RS116680 or SAG0109_RS116315
   MetaNetX MNXR5323

453. L-Valine Transport in via Sodium Symport
   Sodium [extracellular space] + L-valine [extracellular space] → Sodium [cytosol] + L-valine [cytosol]
   Genes: 1154833.3.1013_27.peg or 1154833.3.939_27.peg
   MetaNetX MNXR105189

454. xanthine transport in via proton symport
   H+ [extracellular space] + Xanthine [extracellular space] → H+ [cytosol] + Xanthine [cytosol]
   Genes: 1154833.3.729.peg

455. Transport of estriol-16-glucuronide
   16-Glucuronide-estriol [extracellular space] → 16-Glucuronide-estriol [cytosol]
   Genes: 1154833.3.1844_58.peg

456. Major Facilitator(MFS) TCDB:2.A.1.14.6
   Chloride [extracellular space] ⇌ Chloride [cytosol]
   Genes: SAG0109_RS118340 or SAG0109_RS111940
   MetaNetX MNXR1218

457. 7-Aminoclonazepam transport, reversible, hypothetical reaction
   7-Aminoclonazepam [extracellular space] ⇌ 7-Aminoclonazepam [cytosol]

458. 7-Amino Nitrozepam transport, reversible, hypothetical reaction
   7-Amino Nitrozepam [extracellular space] ⇌ 7-Amino Nitrozepam [cytosol]

459. Clonazepam transport, reversible, hypothetical reaction
   Clonazepam [extracellular space] ⇌ Clonazepam [cytosol]

460. Transport of 1,4-Dihydroxy-2-naphthoate, hypothetical reaction
   1,4-Dihydroxy-2-naphthoate [extracellular space] ⇌ 1,4-Dihydroxy-2-naphthoate [cytosol]

461. Nitrosochloramphenicol transport, reversible, hypothetical reaction
   Nitrosochloramphenicol [extracellular space] ⇌ Nitrosochloramphenicol [cytosol]

462. Nitrazepam transport, reversible, hypothetical reaction
   Nitrazepam, Benzalin, Neozepam [extracellular space] ⇌ Nitrazepam, Benzalin, Neozepam [cytosol]

463. beta-glucuronidase reaction product export Chloramphenicol
   Chloramphenicol [cytosol] → Chloramphenicol [extracellular space]

464. Chloramphenicol transport, reversible, hypothetical reaction
   Chloramphenicol [extracellular space] ⇌ Chloramphenicol [cytosol]

465. Copper transport via ABC system, EC 3.6.3.4
   ATP [cytosol] + Cu2+ [extracellular space] + H2O [cytosol] → ADP [cytosol] + Cu2+ [cytosol] + H+ [cytosol] + phosphate [cytosol]
   Genes: SAG0109_RS120095 or SAG0109_RS113890
   MetaNetX MNXR19990

466. Copper export via ATPase, EC 3.6.3, 3.6.3.4
   ATP [cytosol] + Cu2+ [cytosol] + H2O [cytosol] → ADP [cytosol] + Cu2+ [extracellular space] + H+ [cytosol] + phosphate [cytosol]
   Genes: SAG0109_RS120095 or SAG0109_RS113890
   MetaNetX MNXR19990

467. transport of D-Glucuronate Hesperetin 3-O-Glucuronide (Aglycone Of Hesperidin)
   Hesperetin 3-O-Glucuronide (Aglycone Of Hesperidin) [extracellular space] → Hesperetin 3-O-Glucuronide (Aglycone Of Hesperidin) [cytosol]
   Genes: 1154833.3.1844_58.peg

468. beta-glucuronidase reaction product export Hesperetin 3-O-Glucuronide (Aglycone Of Hesperidin)
   Hesperetin 3-O-Glucuronide (Aglycone Of Hesperidin) [cytosol] → Hesperetin 3-O-Glucuronide (Aglycone Of Hesperidin) [extracellular space]

469. transport of D-Glucuronate Hesperetin 7-O-Glucuronide (Aglycone Of Hesperidin)
   Hesperetin 7-O-Glucuronide (Aglycone Of Hesperidin) [extracellular space] → Hesperetin 7-O-Glucuronide (Aglycone Of Hesperidin) [cytosol]
   Genes: 1154833.3.1844_58.peg

470. beta-glucuronidase reaction product export Hesperetin 7-O-Glucuronide (Aglycone Of Hesperidin)
   Hesperetin 7-O-Glucuronide (Aglycone Of Hesperidin) [cytosol] → Hesperetin 7-O-Glucuronide (Aglycone Of Hesperidin) [extracellular space]

471. magnesium transport via ABC system, EC 3.6.3.2
   ATP [cytosol] + H2O [cytosol] + magnesium [extracellular space] → ADP [cytosol] + H+ [cytosol] + magnesium [cytosol] + phosphate [cytosol]
   MetaNetX MNXR3513

472. magnesium transport in/out via permease (no H+)
   magnesium [cytosol] ⇌ magnesium [extracellular space]
   Genes: (QOR44_RS04195 or QOR44_RS08320) or (SAG0109_RS119570 or SAG0109_RS0111065 or SAG0109_RS117000)
   MetaNetX MNXR3516

473. D-ribose transport out via ABC system
   ATP [cytosol] + H2O [cytosol] + D-ribose [cytosol] → ADP [cytosol] + H+ [cytosol] + phosphate [cytosol] + D-ribose [extracellular space]
   Genes: SAG0109_RS111340 and SAG0109_RS111330 and SAG0109_RS111325 and SAG0109_RS111335
   MetaNetX MNXR69860

474. D-ribose transport via ABC system, EC 3.6.3.17
   ATP [cytosol] + H2O [cytosol] + D-ribose [extracellular space] → ADP [cytosol] + H+ [cytosol] + phosphate [cytosol] + D-ribose [cytosol]
   Genes: SAG0109_RS111340 and SAG0109_RS111330 and SAG0109_RS111325 and SAG0109_RS111335
   MetaNetX MNXR69860

475. transport of D-Glucuronate N-(2-Methyl-3-Chloro-5-Hydroxyphenyl)-Anthranilic Acid
   N-(2-Methyl-3-Chloro-5-Hydroxyphenyl)-Anthranilic Acid [extracellular space] → N-(2-Methyl-3-Chloro-5-Hydroxyphenyl)-Anthranilic Acid [cytosol]
   Genes: 1154833.3.1844_58.peg

476. beta-glucuronidase reaction product export N-(2-Methyl-3-Chloro-5-Hydroxyphenyl)-Anthranilic Acid
   N-(2-Methyl-3-Chloro-5-Hydroxyphenyl)-Anthranilic Acid [cytosol] → N-(2-Methyl-3-Chloro-5-Hydroxyphenyl)-Anthranilic Acid [extracellular space]

Subsystem: Transport, extracellular